Complex alcohol metabolism in an organism or community that the file does not name
Subsystem of tarmodel2 (hongzhonglu/AlphaGEM), a genome-scale metabolic model of an organism or community that the file does not name. It holds 21 reactions and 27 genes.

reaction | equation | compartment | EC | gene rule | PMID
r_0059: 3-isopropylmalate 3-methyltransferase | (2R,3S)-3-isopropylmalate + S-adenosyl-L-methionine => 3-hydroxy-2-isopropyl-4-methoxy-4-oxobutanoate + S-adenosyl-L-homocysteine | cytosol | 2.1.1.145 | A0A1D8PET9 or A0A1D8PDG0 or A0A1D8PSY8 or A0A1D8PDM3 | 15147181
r_0062: 3-methyl-2-oxobutanoate decarboxylase | 3-methyl-2-oxobutanoate + H+ => CO2 + isobutyraldehyde | cytosol | 4.1.1.-, 4.1.1.1, 4.1.1.43, 4.1.1.74 | A0A1D8PLD6 or Q59MU3 or P83779 | 12902239
r_0182: aldehyde dehydrogenase (isobutyl alcohol, NAD) | H+ + isobutyraldehyde + NADH => isobutanol + NAD | cytosol | 1.1.1.-, 1.1.1.1, 1.1.1.284 | A0A1D8PS45 or Q5A1B1 or A0A1D8PSF7 or A0A1D8PSE7 or A0A1D8PH67 or A0A1D8PQE3 or A0A1D8PIM0 or A0A1D8PP43 or O94038 or A0A1D8PIM0 or A0A1D8PU61 or A0A1D8PSF7 or A0A1D8PNH7 | 12702265
r_0161: alcohol acetyltransferase (isobutyl alcohol) | acetyl-CoA + isobutanol => CoA + isobutyl acetate | cytosol | 2.3.1.84 | A0A1D8PJI2 or A0A1D8PHJ5 | 12957907
r_0657: isobutyl acetate-hydrolyzing esterase | H2O + isobutyl acetate => acetate + H+ + isobutanol | cytosol | 3.1.-.- | A0A1D8PUB6 | 10855721
r_0184: aldehyde dehydrogenase (isobutyl alcohol, NADP) | H+ + isobutyraldehyde + NADPH => isobutanol + NADP(+) | cytosol | 1.1.1.2 | A0A1D8PIM0 or A0A1D8PS45 or Q5A1B1 or A0A1D8PSF7 or A0A1D8PSE7 or A0A1D8PH67 or A0A1D8PQE3 or Q5AC33 or A0A1D8PSF7 or A0A1D8PNH7 | 11742541, 12423374
r_0064: 3-methyl-2-oxopentanoate decarboxylase | (S)-3-methyl-2-oxopentanoate + H+ => 2-methylbutanal + CO2 | cytosol | 4.1.1.-, 4.1.1.1, 4.1.1.43, 4.1.1.74 | A0A1D8PLD6 or Q59MU3 or P83779 | 12902239
r_0166: aldehyde dehydrogenase (2-methylbutanol, NAD) | 2-methylbutanal + H+ + NADH => 2-methylbutanol + NAD | cytosol | 1.1.1.-, 1.1.1.1, 1.1.1.284 | A0A1D8PS45 or Q5A1B1 or A0A1D8PSF7 or A0A1D8PSE7 or A0A1D8PH67 or A0A1D8PQE3 or A0A1D8PIM0 or A0A1D8PP43 or O94038 or A0A1D8PIM0 or A0A1D8PU61 or A0A1D8PSF7 or A0A1D8PNH7 | 12702265
r_0158: alcohol acetyltransferase (2-methylbutanol) | 2-methylbutanol + acetyl-CoA => 2-methylbutyl acetate + CoA | cytosol | 2.3.1.84 | A0A1D8PJI2 or A0A1D8PHJ5 | 12957907
r_0168: aldehyde dehydrogenase (2-methylbutanol, NADP) | 2-methylbutanal + H+ + NADPH => 2-methylbutanol + NADP(+) | cytosol | 1.1.1.-, 1.1.1.2 | Q5ADT4 or A0A1D8PD78 or Q59Z55 or Q59QH2 or Q5ADT3 or A0A1D8PIM0 or A0A1D8PS45 or Q5A1B1 or A0A1D8PSF7 or A0A1D8PSE7 or A0A1D8PH67 or A0A1D8PQE3 or Q5AC33 or A0A1D8PSF7 or A0A1D8PNH7 | 12210903, 12423374
r_0072: 4-methyl-2-oxopentanoate decarboxylase | 4-methyl-2-oxopentanoate + H+ => 3-methylbutanal + CO2 | cytosol | 4.1.1.- | A0A1D8PLD6 or Q59MU3 or P83779 | 12902239
r_0179: aldehyde dehydrogenase (isoamyl alcohol, NAD) | 3-methylbutanal + H+ + NADH => isoamylol + NAD | cytosol | 1.1.1.-, 1.1.1.1, 1.1.1.284 | A0A1D8PS45 or Q5A1B1 or A0A1D8PSF7 or A0A1D8PSE7 or A0A1D8PH67 or A0A1D8PQE3 or A0A1D8PIM0 or A0A1D8PP43 or O94038 or A0A1D8PIM0 or A0A1D8PU61 or A0A1D8PSF7 or A0A1D8PNH7 | 12702265
r_0160: alcohol acetyltransferase (isoamyl alcohol) | acetyl-CoA + isoamylol => CoA + isoamyl acetate | cytosol | 2.3.1.84 | A0A1D8PJI2 or A0A1D8PHJ5 | 12957907
r_0656: isoamyl acetate-hydrolyzing esterase | H2O + isoamyl acetate => acetate + H+ + isoamylol | cytosol | 3.1.-.- | A0A1D8PUB6 | 10855721
r_0181: aldehyde dehydrogenase (isoamyl alcohol, NADP) | 3-methylbutanal + H+ + NADPH => isoamylol + NADP(+) | cytosol | 1.1.1.2 | A0A1D8PIM0 or A0A1D8PS45 or Q5A1B1 or A0A1D8PSF7 or A0A1D8PSE7 or A0A1D8PH67 or A0A1D8PQE3 or Q5AC33 or A0A1D8PSF7 or A0A1D8PNH7 | 11742541, 12423374
r_0162: alcohol acetyltransferase (phenylethanol alcohol) | 2-phenylethanol + acetyl-CoA => CoA + phenethyl acetate | cytosol | 2.3.1.84 | A0A1D8PJI2 or A0A1D8PHJ5 | 12957907
r_0167: aldehyde dehydrogenase (2-methylbutanol, NAD) | 2-methylbutanal + H+ + NADH => 2-methylbutanol + NAD | mitochondrion | 1.1.1.1 | unknown gene | 12499363
r_0180: aldehyde dehydrogenase (isoamyl alcohol, NAD) | 3-methylbutanal + H+ + NADH => isoamylol + NAD | mitochondrion | 1.1.1.1 | unknown gene | 12499363
r_0183: aldehyde dehydrogenase (isobutyl alcohol, NAD) | H+ + isobutyraldehyde + NADH => isobutanol + NAD | mitochondrion | 1.1.1.1 | unknown gene | 12499363
r_0159: alcohol acetyltransferase (ethanol) | acetyl-CoA + ethanol => CoA + ethyl acetate | cytosol | 2.3.1.84 | A0A1D8PJI2 or A0A1D8PHJ5 | 12957907
r_0369: ethyl acetate-hydrolyzing esterase | ethyl acetate + H2O => acetate + ethanol + H+ | cytosol | 3.1.-.- | A0A1D8PUB6 | 10855721